BO (cumbof/muODE): tetrahydrofolate biosynthesis II
Organism: an organism or community that the file does not name
4 reactions and 2 genes.

1. 10-Formyltetrahydrofolate:L-glutamate ligase (ADP-forming) (rxn01210_c0), EC 6.3.2.12
   ATP + L-Glutamate + 10-Formyltetrahydrofolate -> H+ + ADP + Phosphate + 10-Formyl-THF-L-glutamate  (cytosol)
   Genes: CP012938_1_1329
   MetaNetX MNXR107108

2. 2-amino-4-hydroxy-6-hydroxymethyl-7,8-dihydropteridine:4-aminobenzoate 2-amino-4-hydroxydihydropteridine-6-methenyltransferase (rxn02200_c0), EC 2.5.1.15
   ABEE + 6-hydroxymethyl dihydropterin -> H2O + Dihydropteroate  (cytosol)
   Genes: CP012938_1_3708
   MetaNetX MNXR107926

3. 7,8-dihydropteroate:L-glutamate ligase (ADP-forming) (rxn01603_c0), EC 6.3.2.12
   ATP + L-Glutamate + Dihydropteroate -> H+ + ADP + Phosphate + Dihydrofolate  (cytosol)
   Genes: CP012938_1_1329
   MetaNetX MNXR97403

4. 2-amino-4-hydroxy-6-hydroxymethyl-7,8-dihydropteridine-diphosphate:4-aminobenzoate 2-amino-4-hydroxydihydropteridine-6-methenyltransferase (rxn02201_c0), EC 2.5.1.15
   ABEE + 2-Amino-4-hydroxy-6-hydroxymethyl-7-8-dihydropteridinediphosphate -> H+ + PPi + Dihydropteroate  (cytosol)
   Genes: CP012938_1_3708
   MetaNetX MNXR97439

Genes: CP012938_1_1329, CP012938_1_3708